Nitrogen metabolism in Limosilactobacillus reuteri
Subsystem of 1598.864 (emmamglass/ProbioticsAndWomensHealth), a genome-scale metabolic model of Limosilactobacillus reuteri. It holds 4 reactions and 10 genes.
The model file names no subsystems; reactions are grouped by the subsystem or pathway that their identifiers have in BiGG, VMH, KEGG or MetaCyc, so a group may be only a fragment of its pathway.
Gene identifiers with a prefix, such as lre:Lreu_0085, appear to be sequence matches in KEGG and can belong to other species.

- Carbamate + ATP ⇌ ADP + Carbamoylphosphate in the cytosol. ATP:carbamate phosphotransferase (EC 2.7.2.2), encoded by lre:Lreu_0085 or lrt:LRI_1037 or pgo:FSB84_08895 or haxi:HAALTHF_04080n or lre:Lreu_0086 or lre:Lreu_0426 or lre:Lreu_0931.
- N2 + 16 H2O + 16 ATP + 8 Reducedferredoxin ⇌ H2 + 16 ADP + 16 Phosphate + 2 NH3 + 6 H+ + 8 Oxidizedferredoxin in the cytosol. reduced ferredoxin:dinitrogen oxidoreductase (ATP-hydrolysing) (EC 1.18.6.1), encoded by mana:MAMMFC1_00269.
- Ethylnitronate + O2 + H+ + FMNH2 ⇌ H2O + FMN + Acetaldehyde + Nitrite in the cytosol. ethylnitronate:oxygen 2-oxidoreductase (nitrite-forming) (EC 1.13.12.16), encoded by abut:Ami103574_14870.
- 3 NADH + 4 H+ + Nitrite → NH4OH + H2O + 3 NAD in the cytosol. ammonium-hydroxide:NADP+ oxidoreductase (EC 1.7.1.4), encoded by drt:Dret_1495.

Genes: lre:Lreu_0085, lrt:LRI_1037, pgo:FSB84_08895, haxi:HAALTHF_04080n, lre:Lreu_0086, lre:Lreu_0426, lre:Lreu_0931, drt:Dret_1495, mana:MAMMFC1_00269, abut:Ami103574_14870